A KEGG organism pathway
Organism: Arthrobacter sp. FB24 (Prokaryotes > Bacteria > Actinomycetota > Arthrobacter)
Derived from the reference map by orthology, which does not show that the pathway is active here.

## Reaction sequence 1 (genes listed for only part of it)
(1) Acetyl-CoA <=> Malonyl-CoA. ATP + Acetyl-CoA + HCO3- <=> ADP + Orthophosphate + Malonyl-CoA (R00742, EC 6.4.1.2). Catalysed by acetyl-CoA/propionyl-CoA/long-chain acyl-CoA carboxylase, biotin carboxylase, biotin carboxyl carrier protein: Arth_0096, Arth_1271.
(2) Malonyl-CoA => Malonyl-[acyl-carrier protein]. Malonyl-CoA + Acyl-carrier protein <=> CoA + Malonyl-[acyl-carrier protein] (R01626, EC 2.3.1.39). Catalysed by [acyl-carrier-protein] S-malonyltransferase: Arth_2466.
(3) From the substrate of step 1: Acetyl-CoA => Acetyl-[acyl-carrier protein]. Reaction R01624. No gene is listed for this step.
(4) Acetyl-[acyl-carrier protein] + Malonyl-[acyl-carrier protein] => Acetoacetyl-[acp]. Acetyl-[acyl-carrier protein] + Malonyl-[acyl-carrier protein] <=> Acetoacetyl-[acp] + CO2 + Acyl-carrier protein (R04355, EC 2.3.1.179). Catalysed by 3-oxoacyl-[acyl-carrier-protein] synthase II: Arth_0304, Arth_2469.
- Alternative to steps 3-4: Acetyl-CoA + Malonyl-[acyl-carrier protein] => Acetoacetyl-[acp]. Acetyl-CoA + Malonyl-[acyl-carrier protein] <=> Acetoacetyl-[acp] + CoA + CO2 (R10707, EC 2.3.1.180). Catalysed by 3-oxoacyl-[acyl-carrier-protein] synthase III: Arth_2467.

## Further reactions
- Acetoacetyl-[acp] <=> (3R)-3-Hydroxybutanoyl-[acyl-carrier protein]. (3R)-3-Hydroxybutanoyl-[acyl-carrier protein] + NADP+ <=> Acetoacetyl-[acp] + NADPH + H+ (R04533, EC 1.1.1.100). Catalysed by 3-oxoacyl-[acyl-carrier protein] reductase: Arth_1077, Arth_2119, Arth_2145, Arth_3056.
- Butyryl-[acp] + Malonyl-[acyl-carrier protein] => 3-Oxohexanoyl-[acp]. Butyryl-[acp] + Malonyl-[acyl-carrier protein] <=> 3-Oxohexanoyl-[acp] + CO2 + Acyl-carrier protein (R04952, EC 2.3.1.179). Catalysed by 3-oxoacyl-[acyl-carrier-protein] synthase II: Arth_0304, Arth_2469.
- 3-Oxohexanoyl-[acp] <=> (3R)-3-Hydroxyhexanoyl-[acyl-carrier protein]. (3R)-3-Hydroxyhexanoyl-[acyl-carrier protein] + NADP+ <=> 3-Oxohexanoyl-[acp] + NADPH + H+ (R04953, EC 1.1.1.100). Catalysed by 3-oxoacyl-[acyl-carrier protein] reductase: Arth_1077, Arth_2119, Arth_2145, Arth_3056.
- Hexanoyl-[acp] + Malonyl-[acyl-carrier protein] => 3-Oxooctanoyl-[acp]. Hexanoyl-[acp] + Malonyl-[acyl-carrier protein] <=> 3-Oxooctanoyl-[acp] + CO2 + Acyl-carrier protein (R04957, EC 2.3.1.179). Catalysed by 3-oxoacyl-[acyl-carrier-protein] synthase II: Arth_0304, Arth_2469.
- 3-Oxooctanoyl-[acp] <=> (3R)-3-Hydroxyoctanoyl-[acyl-carrier protein]. (3R)-3-Hydroxyoctanoyl-[acyl-carrier protein] + NADP+ <=> 3-Oxooctanoyl-[acp] + NADPH + H+ (R04536, EC 1.1.1.100). Catalysed by 3-oxoacyl-[acyl-carrier protein] reductase: Arth_1077, Arth_2119, Arth_2145, Arth_3056.
- Octanoyl-[acp] + Malonyl-[acyl-carrier protein] => 3-Oxodecanoyl-[acp]. Octanoyl-[acp] + Malonyl-[acyl-carrier protein] <=> 3-Oxodecanoyl-[acp] + CO2 + Acyl-carrier protein (R04960, EC 2.3.1.179). Catalysed by 3-oxoacyl-[acyl-carrier-protein] synthase II: Arth_0304, Arth_2469.
- 3-Oxodecanoyl-[acp] <=> (3R)-3-Hydroxydecanoyl-[acyl-carrier protein]. (3R)-3-Hydroxydecanoyl-[acyl-carrier protein] + NADP+ <=> 3-Oxodecanoyl-[acp] + NADPH (R04534, EC 1.1.1.100). Catalysed by 3-oxoacyl-[acyl-carrier protein] reductase: Arth_1077, Arth_2119, Arth_2145, Arth_3056.
- Decanoyl-[acp] + Malonyl-[acyl-carrier protein] => 3-Oxododecanoyl-[acp]. Decanoyl-[acp] + Malonyl-[acyl-carrier protein] <=> 3-Oxododecanoyl-[acp] + CO2 + Acyl-carrier protein (R04963, EC 2.3.1.179). Catalysed by 3-oxoacyl-[acyl-carrier-protein] synthase II: Arth_0304, Arth_2469.
- 3-Oxododecanoyl-[acp] <=> (3R)-3-Hydroxydodecanoyl-[acyl-carrier protein]. (3R)-3-Hydroxydodecanoyl-[acyl-carrier protein] + NADP+ <=> 3-Oxododecanoyl-[acp] + NADPH + H+ (R04964, EC 1.1.1.100). Catalysed by 3-oxoacyl-[acyl-carrier protein] reductase: Arth_1077, Arth_2119, Arth_2145, Arth_3056.
- Dodecanoyl-[acyl-carrier protein] + Malonyl-[acyl-carrier protein] => 3-Oxotetradecanoyl-[acp]. Dodecanoyl-[acyl-carrier protein] + Malonyl-[acyl-carrier protein] <=> 3-Oxotetradecanoyl-[acp] + CO2 + Acyl-carrier protein (R04726, EC 2.3.1.179). Catalysed by 3-oxoacyl-[acyl-carrier-protein] synthase II: Arth_0304, Arth_2469.
- 3-Oxotetradecanoyl-[acp] <=> (3R)-3-Hydroxytetradecanoyl-[acyl-carrier protein]. (3R)-3-Hydroxytetradecanoyl-[acyl-carrier protein] + NADP+ <=> 3-Oxotetradecanoyl-[acp] + NADPH + H+ (R04566, EC 1.1.1.100). Catalysed by 3-oxoacyl-[acyl-carrier protein] reductase: Arth_1077, Arth_2119, Arth_2145, Arth_3056.
- Tetradecanoyl-[acp] + Malonyl-[acyl-carrier protein] => 3-Oxohexadecanoyl-[acp]. Tetradecanoyl-[acp] + Malonyl-[acyl-carrier protein] <=> 3-Oxohexadecanoyl-[acp] + CO2 + Acyl-carrier protein (R04968, EC 2.3.1.179). Catalysed by 3-oxoacyl-[acyl-carrier-protein] synthase II: Arth_0304, Arth_2469.
- 3-Oxohexadecanoyl-[acp] <=> (3R)-3-Hydroxypalmitoyl-[acyl-carrier protein]. (3R)-3-Hydroxypalmitoyl-[acyl-carrier protein] + NADP+ <=> 3-Oxohexadecanoyl-[acp] + NADPH + H+ (R04543, EC 1.1.1.100). Catalysed by 3-oxoacyl-[acyl-carrier protein] reductase: Arth_1077, Arth_2119, Arth_2145, Arth_3056.
- Hexadecanoic acid => Palmitoyl-CoA. ATP + Hexadecanoic acid + CoA <=> AMP + Palmitoyl-CoA + Diphosphate (R01280, EC 6.2.1.3). Catalysed by long-chain-fatty-acid---CoA ligase: Arth_0944, Arth_1204, Arth_1547, Arth_3583.
- Acyl-[acyl-carrier protein] + Malonyl-[acyl-carrier protein] => 3-Oxoacyl-[acyl-carrier protein]. Acyl-[acyl-carrier protein] + Malonyl-[acyl-carrier protein] <=> 3-Oxoacyl-[acyl-carrier protein] + CO2 + Acyl-carrier protein (R02768, EC 2.3.1.179). Catalysed by 3-oxoacyl-[acyl-carrier-protein] synthase II: Arth_0304, Arth_2469.
- 3-Oxoacyl-[acyl-carrier protein] <=> (3R)-3-Hydroxyacyl-[acyl-carrier protein]. (3R)-3-Hydroxyacyl-[acyl-carrier protein] + NADP+ <=> 3-Oxoacyl-[acyl-carrier protein] + NADPH + H+ (R02767, EC 1.1.1.100). Catalysed by 3-oxoacyl-[acyl-carrier protein] reductase: Arth_1077, Arth_2119, Arth_2145, Arth_3056.
- Hexadecanoyl-[acp] + Malonyl-[acyl-carrier protein] => 3-Oxostearoyl-[acp]. Hexadecanoyl-[acp] + Malonyl-[acyl-carrier protein] <=> 3-Oxostearoyl-[acp] + Acyl-carrier protein + CO2 (R07762, EC 2.3.1.179). Catalysed by 3-oxoacyl-[acyl-carrier-protein] synthase II: Arth_0304, Arth_2469.
- 3-Oxostearoyl-[acp] <=> (3R)-3-Hydroxyoctadecanoyl-[acyl-carrier protein]. 3-Oxostearoyl-[acp] + NADPH + H+ <=> (3R)-3-Hydroxyoctadecanoyl-[acyl-carrier protein] + NADP+ (R07763, EC 1.1.1.100). Catalysed by 3-oxoacyl-[acyl-carrier protein] reductase: Arth_1077, Arth_2119, Arth_2145, Arth_3056.
- Long-chain fatty acid => Long-chain acyl-CoA. ATP + Long-chain fatty acid + CoA <=> AMP + Diphosphate + Long-chain acyl-CoA (R00390, EC 6.2.1.3). Catalysed by long-chain-fatty-acid---CoA ligase: Arth_0944, Arth_1204, Arth_1547, Arth_3583.

## Other genes on the map
- Arth_0507: phosphopantetheine-binding protein [K02078]
- Arth_2468: phosphopantetheine-binding protein [K02078]

This pathway is Fatty acid biosynthesis - Arthrobacter sp. FB24.
KEGG pathway art00061
Class: Metabolism > Lipid metabolism

## Modules complete in this genome
- beta-Oxidation, acyl-CoA synthesis (M00086)
